C_symbiosum (DriesClose/Validation-PaRMMoSaHN): fluoroacetate and fluorothreonine biosynthesis
Organism: an organism or community that the file does not name
11 reactions and 3 genes.

- Phosphate + Adenosine <=> Adenine + Ribose 1-phosphate in the cytosol. Adenosine:phosphate alpha-D-ribosyltransferase (EC 2.4.2.1), encoded by NOEMGP_01400 or NOEMGP_02775. KEGG R01561; MetaNetX MNXR103343.
- Phosphate + Deoxyadenosine <=> Adenine + deoxyribose-1-phosphate in the cytosol. Deoxyadenosine:orthophosphate ribosyltransferase (EC 2.4.2.1), encoded by NOEMGP_01400 or NOEMGP_02775. KEGG R02557; MetaNetX MNXR103344.
- Phosphate + Deoxyguanosine <=> Guanine + deoxyribose-1-phosphate in the cytosol. Deoxyguanosine:orthophosphate ribosyltransferase (EC 2.4.2.2, 2.4.2.4), encoded by NOEMGP_01400 or NOEMGP_02775 or NOEMGP_05580. KEGG R01969; MetaNetX MNXR103346.
- Phosphate + Guanosine <=> Ribose 1-phosphate + Guanine in the cytosol. guanosine:phosphate alpha-D-ribosyltransferase (EC 2.4.2.1), encoded by NOEMGP_01400 or NOEMGP_02775. KEGG R02147; MetaNetX MNXR103345.
- Phosphate + Inosine <=> Ribose 1-phosphate + HYXN in the cytosol. inosine:phosphate alpha-D-ribosyltransferase (EC 2.4.2.1), encoded by NOEMGP_01400 or NOEMGP_02775. KEGG R01863; MetaNetX MNXR103347.
- Phosphate + Deoxyinosine <=> HYXN + deoxyribose-1-phosphate in the cytosol. Deoxyinosine:orthophosphate ribosyltransferase (EC 2.4.2.2, 2.4.2.4), encoded by NOEMGP_01400 or NOEMGP_02775 or NOEMGP_05580. KEGG R02748; MetaNetX MNXR103348.
- Phosphate + Deoxyuridine <=> Uracil + deoxyribose-1-phosphate in the cytosol. deoxyuridine:orthophosphate 2-deoxy-D-ribosyltransferase (EC 2.4.2.2, 2.4.2.4), encoded by NOEMGP_01400 or NOEMGP_02775 or NOEMGP_05580. KEGG R02484; MetaNetX MNXR97818.
- Phosphate + Nebularine <=> Ribose 1-phosphate + Purine in the cytosol. purine-nucleoside:phosphate ribosyltransferase (EC 2.4.2.1), encoded by NOEMGP_01400 or NOEMGP_02775. KEGG R08368; MetaNetX MNXR103350.
- Phosphate + N-Ribosylnicotinamide => H+ + Ribose 1-phosphate + Nicotinamide in the cytosol. N-Ribosylnicotinamide:orthophosphate ribosyltransferase (EC 2.4.2.1), encoded by NOEMGP_01400 or NOEMGP_02775. KEGG R02294; MetaNetX MNXR103048.
- Phosphate + Nicotinate D-ribonucleoside => H+ + Ribose 1-phosphate + Niacin in the cytosol. Nicotinate D-ribonucleoside:orthophosphate ribosyltransferase (EC 2.4.2.1), encoded by NOEMGP_01400 or NOEMGP_02775. KEGG R02295; MetaNetX MNXR102011.
- Phosphate + Xanthosine => Ribose 1-phosphate + XAN in the cytosol. Xanthosine:orthophosphate ribosyltransferase (EC 2.4.2.1), encoded by NOEMGP_01400 or NOEMGP_02775. KEGG R02297; MetaNetX MNXR103349.

Genes: NOEMGP_01400, NOEMGP_02775, NOEMGP_05580